One subsystem of KBase model GCF_001729485.1, a genome-scale metabolic model of Streptomyces lydicus: 7 reactions and 11 genes.
The model file names no subsystems; reactions are grouped by the subsystem or pathway that their identifiers have in BiGG, VMH, KEGG or MetaCyc, so a group may be only a fragment of its pathway.

1. ammonium-hydroxide:NADP+ oxidoreductase, EC 1.6.6.-, 1.7.1.15, 1.7.1.4
   3 NADH + 5 H+ + Nitrite -> 2 H2O + 3 NAD + NH3  (cytosol)
   Genes: SL103_RS06650 and SL103_RS13305 and SL103_RS06645

2. carbonate hydro-lyase (carbon-dioxide-forming), EC 4.2.1.1
   H+ + H2CO3 <-> H2O + CO2  (cytosol)
   Genes: SL103_RS30360 and SL103_RS08810 and SL103_RS16550 and SL103_RS14385 and SL103_RS33730

3. nitric oxide, NAD(P)H2:oxygen oxidoreductase, EC 1.14.12.17
   NADH + 2 O2 + 2 NO <-> NAD + H+ + 2 Nitrate  (cytosol)
   Genes: SL103_RS18115 and SL103_RS35410

4. nitric oxide, NADPH2:oxygen oxidoreductase, EC 1.14.12.17
   NADPH + 2 O2 + 2 NO <-> NADP + H+ + 2 Nitrate  (cytosol)
   Genes: SL103_RS18115 and SL103_RS35410

5. Nitrite reductase (NAD(P)H), EC 1.7.1.4
   3 NADPH + 5 H+ + Nitrite -> 2 H2O + 3 NADP + NH3  (cytosol)
   Genes: SL103_RS06650 or SL103_RS06645

6. Cyanate C-N-lyase, EC 4.2.1.104
   H+ + H2CO3 + Cyanate <-> CO2 + Carbamate  (cytosol)
   Genes: SL103_RS16555

7. carbamate hydro-lyase, EC 3.5.1.110, 4.2.1.104
   2 H+ + Carbamate <-> CO2 + NH3  (cytosol)
   Genes: SL103_RS16555

Subsystem: Nitrogen metabolism